One subsystem of Bacillus_thermoamylovorans (opencobra/cobratoolbox), a genome-scale metabolic model of Caldibacillus thermoamylovorans: 3 reactions and 4 genes.

1. biotin-[acetyl-CoA-carboxylase] ligase, irreversible
   Biotinyl-5-AMP + Diphosphate => ATP + Biotin + H+  (cytosol)
   Genes: g.239847.CDS.2736

2. biotin-carboxyl-carrier-protein:carbon-dioxide ligase (ADP-forming)
   Holocarboxylase (biotin covalent bound to Lys residue of apoC) + ATP + Bicarbonate => ADP + Carboxybiotin-carboxyl-carrier protein + H+ + phosphate  (cytosol)
   Genes: g.239847.CDS.2924 and g.239847.CDS.2736 and g.239847.CDS.2036 and g.239847.CDS.2736

3. Biotin synthase, EC 2.8.1.6
   S-Adenosyl-L-methionine + Dethiobiotin + Sulfur => Biotin + 5-Deoxyadenosine + H+ + L-methionine  (cytosol)
   Genes: g.239847.CDS.2148

Subsystem: Biotin metabolism